Reactions with no subsystem in an organism or community that the file does not name (part 105 of 107)
Subsystem of modelKMX_EST (edkerk/pcSecYeastSpecies), a genome-scale metabolic model of an organism or community that the file does not name. It holds 17129 reactions and 738 genes.

reaction | equation | compartment | EC | gene rule | PMID
r_KLMA_50311_peptide_translation | 1035 ATP + 2070 H2O + 1035 GTP + 25 Val-tRNA(Val) + 29 Ile-tRNA(Ile) + 55 Leu-tRNA(Leu) + 2 Trp-tRNA(Trp) + 7 Met-tRNA(Met) + 3 Cys-tRNA(Cys) + 9 His-tRNA(His) + 15 Tyr-tRNA(Tyr) + 39 Ala-tRNA(Ala) + 23 Asn-tRNA(Asn) + 20 Gln-tRNA(Gln) + 26 Gly-tRNA(Gly) + 74 Lys-tRNA(Lys) + 17 Phe-tRNA(Phe) + 15 Pro-tRNA(Pro) + 37 Ser-tRNA(Ser) + 17 Thr-tRNA(Thr) + 34 Asp-tRNA(Asp) + 18 s_0428 + 52 s_0748 -> 2070 H+ + 1035 ADP + 2070 phosphate + 1035 GDP + 25 tRNA(Val), cytoplasmic + 29 tRNA(Ile), cytoplasmic + 55 tRNA(Leu), cytoplasmic + 2 tRNA(Trp), cytoplasmic + 7 tRNA(Met), cytoplasmic + 3 tRNA(Cys), cytoplasmic + 9 tRNA(His), cytoplasmic + 15 tRNA(Tyr), cytoplasmic + 39 tRNA(Ala), cytoplasmic + 23 tRNA(Asn), cytoplasmic + 20 tRNA(Gln), cytoplasmic + 26 tRNA(Gly), cytoplasmic + 74 tRNA(Lys), cytoplasmic + 17 tRNA(Phe), cytoplasmic + 15 tRNA(Pro), cytoplasmic + 37 tRNA(Ser), cytoplasmic + 17 tRNA(Thr), cytoplasmic + 34 tRNA(Asp), cytoplasmic + 18 s_1583 + 52 s_1591 + KLMA 50311 peptide | cytoplasm | - | - | -
r_KLMA_50356_peptide_translation | 1475 ATP + 2950 H2O + 1475 GTP + 62 Val-tRNA(Val) + 45 Ile-tRNA(Ile) + 71 Leu-tRNA(Leu) + 16 Trp-tRNA(Trp) + 15 Met-tRNA(Met) + 15 Cys-tRNA(Cys) + 13 His-tRNA(His) + 15 Tyr-tRNA(Tyr) + 30 Ala-tRNA(Ala) + 40 Asn-tRNA(Asn) + 25 Gln-tRNA(Gln) + 44 Gly-tRNA(Gly) + 56 Lys-tRNA(Lys) + 29 Phe-tRNA(Phe) + 19 Pro-tRNA(Pro) + 61 Ser-tRNA(Ser) + 50 Thr-tRNA(Thr) + 53 Asp-tRNA(Asp) + 32 s_0428 + 46 s_0748 -> 2950 H+ + 1475 ADP + 2950 phosphate + 1475 GDP + 62 tRNA(Val), cytoplasmic + 45 tRNA(Ile), cytoplasmic + 71 tRNA(Leu), cytoplasmic + 16 tRNA(Trp), cytoplasmic + 15 tRNA(Met), cytoplasmic + 15 tRNA(Cys), cytoplasmic + 13 tRNA(His), cytoplasmic + 15 tRNA(Tyr), cytoplasmic + 30 tRNA(Ala), cytoplasmic + 40 tRNA(Asn), cytoplasmic + 25 tRNA(Gln), cytoplasmic + 44 tRNA(Gly), cytoplasmic + 56 tRNA(Lys), cytoplasmic + 29 tRNA(Phe), cytoplasmic + 19 tRNA(Pro), cytoplasmic + 61 tRNA(Ser), cytoplasmic + 50 tRNA(Thr), cytoplasmic + 53 tRNA(Asp), cytoplasmic + 32 s_1583 + 46 s_1591 + KLMA 50356 peptide | cytoplasm | - | - | -
r_KLMA_50378_peptide_translation | 1061 ATP + 2122 H2O + 1061 GTP + 28 Val-tRNA(Val) + 25 Ile-tRNA(Ile) + 48 Leu-tRNA(Leu) + 5 Trp-tRNA(Trp) + 8 Met-tRNA(Met) + 2 Cys-tRNA(Cys) + 2 His-tRNA(His) + 13 Tyr-tRNA(Tyr) + 56 Ala-tRNA(Ala) + 26 Asn-tRNA(Asn) + 28 Gln-tRNA(Gln) + 29 Gly-tRNA(Gly) + 50 Lys-tRNA(Lys) + 13 Phe-tRNA(Phe) + 23 Pro-tRNA(Pro) + 40 Ser-tRNA(Ser) + 27 Thr-tRNA(Thr) + 32 Asp-tRNA(Asp) + 32 s_0428 + 43 s_0748 -> 2122 H+ + 1061 ADP + 2122 phosphate + 1061 GDP + 28 tRNA(Val), cytoplasmic + 25 tRNA(Ile), cytoplasmic + 48 tRNA(Leu), cytoplasmic + 5 tRNA(Trp), cytoplasmic + 8 tRNA(Met), cytoplasmic + 2 tRNA(Cys), cytoplasmic + 2 tRNA(His), cytoplasmic + 13 tRNA(Tyr), cytoplasmic + 56 tRNA(Ala), cytoplasmic + 26 tRNA(Asn), cytoplasmic + 28 tRNA(Gln), cytoplasmic + 29 tRNA(Gly), cytoplasmic + 50 tRNA(Lys), cytoplasmic + 13 tRNA(Phe), cytoplasmic + 23 tRNA(Pro), cytoplasmic + 40 tRNA(Ser), cytoplasmic + 27 tRNA(Thr), cytoplasmic + 32 tRNA(Asp), cytoplasmic + 32 s_1583 + 43 s_1591 + KLMA 50378 peptide | cytoplasm | - | - | -
r_KLMA_50385_peptide_translation | 489 ATP + 978 H2O + 489 GTP + 16 Val-tRNA(Val) + 11 Ile-tRNA(Ile) + 14 Leu-tRNA(Leu) + 3 Trp-tRNA(Trp) + 6 Met-tRNA(Met) + 3 His-tRNA(His) + 9 Tyr-tRNA(Tyr) + 11 Ala-tRNA(Ala) + 14 Asn-tRNA(Asn) + 11 Gln-tRNA(Gln) + 12 Gly-tRNA(Gly) + 35 Lys-tRNA(Lys) + 6 Phe-tRNA(Phe) + 4 Pro-tRNA(Pro) + 18 Ser-tRNA(Ser) + 7 Thr-tRNA(Thr) + 19 Asp-tRNA(Asp) + 17 s_0428 + 28 s_0748 -> 978 H+ + 489 ADP + 978 phosphate + 489 GDP + 16 tRNA(Val), cytoplasmic + 11 tRNA(Ile), cytoplasmic + 14 tRNA(Leu), cytoplasmic + 3 tRNA(Trp), cytoplasmic + 6 tRNA(Met), cytoplasmic + 3 tRNA(His), cytoplasmic + 9 tRNA(Tyr), cytoplasmic + 11 tRNA(Ala), cytoplasmic + 14 tRNA(Asn), cytoplasmic + 11 tRNA(Gln), cytoplasmic + 12 tRNA(Gly), cytoplasmic + 35 tRNA(Lys), cytoplasmic + 6 tRNA(Phe), cytoplasmic + 4 tRNA(Pro), cytoplasmic + 18 tRNA(Ser), cytoplasmic + 7 tRNA(Thr), cytoplasmic + 19 tRNA(Asp), cytoplasmic + 17 s_1583 + 28 s_1591 + KLMA 50385 peptide | cytoplasm | - | - | -
r_KLMA_50418_peptide_translation | 819 ATP + 1638 H2O + 819 GTP + 20 Val-tRNA(Val) + 21 Ile-tRNA(Ile) + 48 Leu-tRNA(Leu) + 3 Trp-tRNA(Trp) + 8 Met-tRNA(Met) + 2 Cys-tRNA(Cys) + 8 His-tRNA(His) + 24 Tyr-tRNA(Tyr) + 31 Ala-tRNA(Ala) + 15 Asn-tRNA(Asn) + 14 Gln-tRNA(Gln) + 18 Gly-tRNA(Gly) + 32 Lys-tRNA(Lys) + 15 Phe-tRNA(Phe) + 11 Pro-tRNA(Pro) + 29 Ser-tRNA(Ser) + 27 Thr-tRNA(Thr) + 24 Asp-tRNA(Asp) + 18 s_0428 + 41 s_0748 -> 1638 H+ + 819 ADP + 1638 phosphate + 819 GDP + 20 tRNA(Val), cytoplasmic + 21 tRNA(Ile), cytoplasmic + 48 tRNA(Leu), cytoplasmic + 3 tRNA(Trp), cytoplasmic + 8 tRNA(Met), cytoplasmic + 2 tRNA(Cys), cytoplasmic + 8 tRNA(His), cytoplasmic + 24 tRNA(Tyr), cytoplasmic + 31 tRNA(Ala), cytoplasmic + 15 tRNA(Asn), cytoplasmic + 14 tRNA(Gln), cytoplasmic + 18 tRNA(Gly), cytoplasmic + 32 tRNA(Lys), cytoplasmic + 15 tRNA(Phe), cytoplasmic + 11 tRNA(Pro), cytoplasmic + 29 tRNA(Ser), cytoplasmic + 27 tRNA(Thr), cytoplasmic + 24 tRNA(Asp), cytoplasmic + 18 s_1583 + 41 s_1591 + KLMA 50418 peptide | cytoplasm | - | - | -
r_KLMA_50424_peptide_translation | 2417 ATP + 4834 H2O + 2417 GTP + 74 Val-tRNA(Val) + 65 Ile-tRNA(Ile) + 142 Leu-tRNA(Leu) + 8 Trp-tRNA(Trp) + 18 Met-tRNA(Met) + 16 Cys-tRNA(Cys) + 24 His-tRNA(His) + 47 Tyr-tRNA(Tyr) + 59 Ala-tRNA(Ala) + 62 Asn-tRNA(Asn) + 48 Gln-tRNA(Gln) + 52 Gly-tRNA(Gly) + 110 Lys-tRNA(Lys) + 73 Phe-tRNA(Phe) + 52 Pro-tRNA(Pro) + 116 Ser-tRNA(Ser) + 63 Thr-tRNA(Thr) + 53 Asp-tRNA(Asp) + 34 s_0428 + 92 s_0748 -> 4834 H+ + 2417 ADP + 4834 phosphate + 2417 GDP + 74 tRNA(Val), cytoplasmic + 65 tRNA(Ile), cytoplasmic + 142 tRNA(Leu), cytoplasmic + 8 tRNA(Trp), cytoplasmic + 18 tRNA(Met), cytoplasmic + 16 tRNA(Cys), cytoplasmic + 24 tRNA(His), cytoplasmic + 47 tRNA(Tyr), cytoplasmic + 59 tRNA(Ala), cytoplasmic + 62 tRNA(Asn), cytoplasmic + 48 tRNA(Gln), cytoplasmic + 52 tRNA(Gly), cytoplasmic + 110 tRNA(Lys), cytoplasmic + 73 tRNA(Phe), cytoplasmic + 52 tRNA(Pro), cytoplasmic + 116 tRNA(Ser), cytoplasmic + 63 tRNA(Thr), cytoplasmic + 53 tRNA(Asp), cytoplasmic + 34 s_1583 + 92 s_1591 + KLMA 50424 peptide | cytoplasm | - | - | -
r_KLMA_50430_peptide_translation | 1797 ATP + 3594 H2O + 1797 GTP + 54 Val-tRNA(Val) + 34 Ile-tRNA(Ile) + 75 Leu-tRNA(Leu) + 3 Trp-tRNA(Trp) + 20 Met-tRNA(Met) + 2 Cys-tRNA(Cys) + 9 His-tRNA(His) + 11 Tyr-tRNA(Tyr) + 69 Ala-tRNA(Ala) + 36 Asn-tRNA(Asn) + 48 Gln-tRNA(Gln) + 52 Gly-tRNA(Gly) + 97 Lys-tRNA(Lys) + 46 Phe-tRNA(Phe) + 31 Pro-tRNA(Pro) + 65 Ser-tRNA(Ser) + 35 Thr-tRNA(Thr) + 76 Asp-tRNA(Asp) + 49 s_0428 + 86 s_0748 -> 3594 H+ + 1797 ADP + 3594 phosphate + 1797 GDP + 54 tRNA(Val), cytoplasmic + 34 tRNA(Ile), cytoplasmic + 75 tRNA(Leu), cytoplasmic + 3 tRNA(Trp), cytoplasmic + 20 tRNA(Met), cytoplasmic + 2 tRNA(Cys), cytoplasmic + 9 tRNA(His), cytoplasmic + 11 tRNA(Tyr), cytoplasmic + 69 tRNA(Ala), cytoplasmic + 36 tRNA(Asn), cytoplasmic + 48 tRNA(Gln), cytoplasmic + 52 tRNA(Gly), cytoplasmic + 97 tRNA(Lys), cytoplasmic + 46 tRNA(Phe), cytoplasmic + 31 tRNA(Pro), cytoplasmic + 65 tRNA(Ser), cytoplasmic + 35 tRNA(Thr), cytoplasmic + 76 tRNA(Asp), cytoplasmic + 49 s_1583 + 86 s_1591 + KLMA 50430 peptide | cytoplasm | - | - | -
r_KLMA_50445_peptide_translation | 1211 ATP + 2422 H2O + 1211 GTP + 35 Val-tRNA(Val) + 29 Ile-tRNA(Ile) + 57 Leu-tRNA(Leu) + 4 Trp-tRNA(Trp) + 8 Met-tRNA(Met) + 4 Cys-tRNA(Cys) + 8 His-tRNA(His) + 23 Tyr-tRNA(Tyr) + 38 Ala-tRNA(Ala) + 24 Asn-tRNA(Asn) + 28 Gln-tRNA(Gln) + 25 Gly-tRNA(Gly) + 70 Lys-tRNA(Lys) + 22 Phe-tRNA(Phe) + 25 Pro-tRNA(Pro) + 36 Ser-tRNA(Ser) + 22 Thr-tRNA(Thr) + 50 Asp-tRNA(Asp) + 28 s_0428 + 69 s_0748 -> 2422 H+ + 1211 ADP + 2422 phosphate + 1211 GDP + 35 tRNA(Val), cytoplasmic + 29 tRNA(Ile), cytoplasmic + 57 tRNA(Leu), cytoplasmic + 4 tRNA(Trp), cytoplasmic + 8 tRNA(Met), cytoplasmic + 4 tRNA(Cys), cytoplasmic + 8 tRNA(His), cytoplasmic + 23 tRNA(Tyr), cytoplasmic + 38 tRNA(Ala), cytoplasmic + 24 tRNA(Asn), cytoplasmic + 28 tRNA(Gln), cytoplasmic + 25 tRNA(Gly), cytoplasmic + 70 tRNA(Lys), cytoplasmic + 22 tRNA(Phe), cytoplasmic + 25 tRNA(Pro), cytoplasmic + 36 tRNA(Ser), cytoplasmic + 22 tRNA(Thr), cytoplasmic + 50 tRNA(Asp), cytoplasmic + 28 s_1583 + 69 s_1591 + KLMA 50445 peptide | cytoplasm | - | - | -
r_KLMA_50466_peptide_translation | 863 ATP + 1726 H2O + 863 GTP + 43 Val-tRNA(Val) + 24 Ile-tRNA(Ile) + 36 Leu-tRNA(Leu) + 8 Trp-tRNA(Trp) + 15 Met-tRNA(Met) + 10 Cys-tRNA(Cys) + 11 His-tRNA(His) + 5 Tyr-tRNA(Tyr) + 25 Ala-tRNA(Ala) + 30 Asn-tRNA(Asn) + 12 Gln-tRNA(Gln) + 39 Gly-tRNA(Gly) + 19 Lys-tRNA(Lys) + 18 Phe-tRNA(Phe) + 16 Pro-tRNA(Pro) + 34 Ser-tRNA(Ser) + 20 Thr-tRNA(Thr) + 28 Asp-tRNA(Asp) + 3 s_0428 + 35 s_0748 -> 1726 H+ + 863 ADP + 1726 phosphate + 863 GDP + 43 tRNA(Val), cytoplasmic + 24 tRNA(Ile), cytoplasmic + 36 tRNA(Leu), cytoplasmic + 8 tRNA(Trp), cytoplasmic + 15 tRNA(Met), cytoplasmic + 10 tRNA(Cys), cytoplasmic + 11 tRNA(His), cytoplasmic + 5 tRNA(Tyr), cytoplasmic + 25 tRNA(Ala), cytoplasmic + 30 tRNA(Asn), cytoplasmic + 12 tRNA(Gln), cytoplasmic + 39 tRNA(Gly), cytoplasmic + 19 tRNA(Lys), cytoplasmic + 18 tRNA(Phe), cytoplasmic + 16 tRNA(Pro), cytoplasmic + 34 tRNA(Ser), cytoplasmic + 20 tRNA(Thr), cytoplasmic + 28 tRNA(Asp), cytoplasmic + 3 s_1583 + 35 s_1591 + KLMA 50466 peptide | cytoplasm | - | - | -
r_KLMA_50473_peptide_translation | 511 ATP + 1022 H2O + 511 GTP + 19 Val-tRNA(Val) + 18 Ile-tRNA(Ile) + 16 Leu-tRNA(Leu) + Trp-tRNA(Trp) + 3 Met-tRNA(Met) + 10 His-tRNA(His) + 7 Tyr-tRNA(Tyr) + 24 Ala-tRNA(Ala) + 12 Asn-tRNA(Asn) + 8 Gln-tRNA(Gln) + 35 Gly-tRNA(Gly) + 20 Lys-tRNA(Lys) + 5 Phe-tRNA(Phe) + 11 Pro-tRNA(Pro) + 14 Ser-tRNA(Ser) + 10 Thr-tRNA(Thr) + 9 Asp-tRNA(Asp) + 25 s_0428 + 8 s_0748 -> 1022 H+ + 511 ADP + 1022 phosphate + 511 GDP + 19 tRNA(Val), cytoplasmic + 18 tRNA(Ile), cytoplasmic + 16 tRNA(Leu), cytoplasmic + tRNA(Trp), cytoplasmic + 3 tRNA(Met), cytoplasmic + 10 tRNA(His), cytoplasmic + 7 tRNA(Tyr), cytoplasmic + 24 tRNA(Ala), cytoplasmic + 12 tRNA(Asn), cytoplasmic + 8 tRNA(Gln), cytoplasmic + 35 tRNA(Gly), cytoplasmic + 20 tRNA(Lys), cytoplasmic + 5 tRNA(Phe), cytoplasmic + 11 tRNA(Pro), cytoplasmic + 14 tRNA(Ser), cytoplasmic + 10 tRNA(Thr), cytoplasmic + 9 tRNA(Asp), cytoplasmic + 25 s_1583 + 8 s_1591 + KLMA 50473 peptide | cytoplasm | - | - | -
r_KLMA_50474_peptide_translation | 137 ATP + 274 H2O + 137 GTP + Val-tRNA(Val) + Ile-tRNA(Ile) + 3 Leu-tRNA(Leu) + 3 Met-tRNA(Met) + 5 His-tRNA(His) + 2 Tyr-tRNA(Tyr) + 11 Ala-tRNA(Ala) + 4 Asn-tRNA(Asn) + Gln-tRNA(Gln) + 3 Gly-tRNA(Gly) + 15 Lys-tRNA(Lys) + 3 Phe-tRNA(Phe) + 2 Pro-tRNA(Pro) + 2 Ser-tRNA(Ser) + 4 Thr-tRNA(Thr) + Asp-tRNA(Asp) + 4 s_0428 + 3 s_0748 -> 274 H+ + 137 ADP + 274 phosphate + 137 GDP + tRNA(Val), cytoplasmic + tRNA(Ile), cytoplasmic + 3 tRNA(Leu), cytoplasmic + 3 tRNA(Met), cytoplasmic + 5 tRNA(His), cytoplasmic + 2 tRNA(Tyr), cytoplasmic + 11 tRNA(Ala), cytoplasmic + 4 tRNA(Asn), cytoplasmic + tRNA(Gln), cytoplasmic + 3 tRNA(Gly), cytoplasmic + 15 tRNA(Lys), cytoplasmic + 3 tRNA(Phe), cytoplasmic + 2 tRNA(Pro), cytoplasmic + 2 tRNA(Ser), cytoplasmic + 4 tRNA(Thr), cytoplasmic + tRNA(Asp), cytoplasmic + 4 s_1583 + 3 s_1591 + KLMA 50474 peptide | cytoplasm | - | - | -
r_KLMA_50487_peptide_translation | 1875 ATP + 3750 H2O + 1875 GTP + 75 Val-tRNA(Val) + 55 Ile-tRNA(Ile) + 97 Leu-tRNA(Leu) + 19 Trp-tRNA(Trp) + 19 Met-tRNA(Met) + 13 Cys-tRNA(Cys) + 20 His-tRNA(His) + 17 Tyr-tRNA(Tyr) + 47 Ala-tRNA(Ala) + 38 Asn-tRNA(Asn) + 34 Gln-tRNA(Gln) + 55 Gly-tRNA(Gly) + 85 Lys-tRNA(Lys) + 38 Phe-tRNA(Phe) + 20 Pro-tRNA(Pro) + 78 Ser-tRNA(Ser) + 56 Thr-tRNA(Thr) + 67 Asp-tRNA(Asp) + 36 s_0428 + 68 s_0748 -> 3750 H+ + 1875 ADP + 3750 phosphate + 1875 GDP + 75 tRNA(Val), cytoplasmic + 55 tRNA(Ile), cytoplasmic + 97 tRNA(Leu), cytoplasmic + 19 tRNA(Trp), cytoplasmic + 19 tRNA(Met), cytoplasmic + 13 tRNA(Cys), cytoplasmic + 20 tRNA(His), cytoplasmic + 17 tRNA(Tyr), cytoplasmic + 47 tRNA(Ala), cytoplasmic + 38 tRNA(Asn), cytoplasmic + 34 tRNA(Gln), cytoplasmic + 55 tRNA(Gly), cytoplasmic + 85 tRNA(Lys), cytoplasmic + 38 tRNA(Phe), cytoplasmic + 20 tRNA(Pro), cytoplasmic + 78 tRNA(Ser), cytoplasmic + 56 tRNA(Thr), cytoplasmic + 67 tRNA(Asp), cytoplasmic + 36 s_1583 + 68 s_1591 + KLMA 50487 peptide | cytoplasm | - | - | -
r_KLMA_50559_peptide_translation | 305 ATP + 610 H2O + 305 GTP + 9 Val-tRNA(Val) + 9 Ile-tRNA(Ile) + 14 Leu-tRNA(Leu) + 2 Met-tRNA(Met) + 4 Cys-tRNA(Cys) + 5 His-tRNA(His) + 5 Tyr-tRNA(Tyr) + 5 Ala-tRNA(Ala) + 5 Asn-tRNA(Asn) + 7 Gln-tRNA(Gln) + 13 Gly-tRNA(Gly) + 25 Lys-tRNA(Lys) + 4 Phe-tRNA(Phe) + 4 Pro-tRNA(Pro) + 7 Ser-tRNA(Ser) + 12 Thr-tRNA(Thr) + 8 Asp-tRNA(Asp) + 7 s_0428 + 7 s_0748 -> 610 H+ + 305 ADP + 610 phosphate + 305 GDP + 9 tRNA(Val), cytoplasmic + 9 tRNA(Ile), cytoplasmic + 14 tRNA(Leu), cytoplasmic + 2 tRNA(Met), cytoplasmic + 4 tRNA(Cys), cytoplasmic + 5 tRNA(His), cytoplasmic + 5 tRNA(Tyr), cytoplasmic + 5 tRNA(Ala), cytoplasmic + 5 tRNA(Asn), cytoplasmic + 7 tRNA(Gln), cytoplasmic + 13 tRNA(Gly), cytoplasmic + 25 tRNA(Lys), cytoplasmic + 4 tRNA(Phe), cytoplasmic + 4 tRNA(Pro), cytoplasmic + 7 tRNA(Ser), cytoplasmic + 12 tRNA(Thr), cytoplasmic + 8 tRNA(Asp), cytoplasmic + 7 s_1583 + 7 s_1591 + KLMA 50559 peptide | cytoplasm | - | - | -
r_KLMA_50616_peptide_translation | 1521 ATP + 3042 H2O + 1521 GTP + 32 Val-tRNA(Val) + 44 Ile-tRNA(Ile) + 57 Leu-tRNA(Leu) + 2 Trp-tRNA(Trp) + 17 Met-tRNA(Met) + 6 Cys-tRNA(Cys) + 16 His-tRNA(His) + 26 Tyr-tRNA(Tyr) + 23 Ala-tRNA(Ala) + 55 Asn-tRNA(Asn) + 32 Gln-tRNA(Gln) + 42 Gly-tRNA(Gly) + 75 Lys-tRNA(Lys) + 28 Phe-tRNA(Phe) + 26 Pro-tRNA(Pro) + 66 Ser-tRNA(Ser) + 42 Thr-tRNA(Thr) + 61 Asp-tRNA(Asp) + 37 s_0428 + 73 s_0748 -> 3042 H+ + 1521 ADP + 3042 phosphate + 1521 GDP + 32 tRNA(Val), cytoplasmic + 44 tRNA(Ile), cytoplasmic + 57 tRNA(Leu), cytoplasmic + 2 tRNA(Trp), cytoplasmic + 17 tRNA(Met), cytoplasmic + 6 tRNA(Cys), cytoplasmic + 16 tRNA(His), cytoplasmic + 26 tRNA(Tyr), cytoplasmic + 23 tRNA(Ala), cytoplasmic + 55 tRNA(Asn), cytoplasmic + 32 tRNA(Gln), cytoplasmic + 42 tRNA(Gly), cytoplasmic + 75 tRNA(Lys), cytoplasmic + 28 tRNA(Phe), cytoplasmic + 26 tRNA(Pro), cytoplasmic + 66 tRNA(Ser), cytoplasmic + 42 tRNA(Thr), cytoplasmic + 61 tRNA(Asp), cytoplasmic + 37 s_1583 + 73 s_1591 + KLMA 50616 peptide | cytoplasm | - | - | -
r_KLMA_50618_peptide_translation | 1231 ATP + 2462 H2O + 1231 GTP + 17 Val-tRNA(Val) + 29 Ile-tRNA(Ile) + 44 Leu-tRNA(Leu) + 5 Trp-tRNA(Trp) + 15 Met-tRNA(Met) + 7 Cys-tRNA(Cys) + 10 His-tRNA(His) + 26 Tyr-tRNA(Tyr) + 36 Ala-tRNA(Ala) + 48 Asn-tRNA(Asn) + 19 Gln-tRNA(Gln) + 17 Gly-tRNA(Gly) + 76 Lys-tRNA(Lys) + 25 Phe-tRNA(Phe) + 6 Pro-tRNA(Pro) + 58 Ser-tRNA(Ser) + 31 Thr-tRNA(Thr) + 59 Asp-tRNA(Asp) + 28 s_0428 + 59 s_0748 -> 2462 H+ + 1231 ADP + 2462 phosphate + 1231 GDP + 17 tRNA(Val), cytoplasmic + 29 tRNA(Ile), cytoplasmic + 44 tRNA(Leu), cytoplasmic + 5 tRNA(Trp), cytoplasmic + 15 tRNA(Met), cytoplasmic + 7 tRNA(Cys), cytoplasmic + 10 tRNA(His), cytoplasmic + 26 tRNA(Tyr), cytoplasmic + 36 tRNA(Ala), cytoplasmic + 48 tRNA(Asn), cytoplasmic + 19 tRNA(Gln), cytoplasmic + 17 tRNA(Gly), cytoplasmic + 76 tRNA(Lys), cytoplasmic + 25 tRNA(Phe), cytoplasmic + 6 tRNA(Pro), cytoplasmic + 58 tRNA(Ser), cytoplasmic + 31 tRNA(Thr), cytoplasmic + 59 tRNA(Asp), cytoplasmic + 28 s_1583 + 59 s_1591 + KLMA 50618 peptide | cytoplasm | - | - | -
r_KLMA_60008_peptide_translation | 1813 ATP + 3626 H2O + 1813 GTP + 36 Val-tRNA(Val) + 68 Ile-tRNA(Ile) + 110 Leu-tRNA(Leu) + 7 Trp-tRNA(Trp) + 30 Met-tRNA(Met) + 6 Cys-tRNA(Cys) + 20 His-tRNA(His) + 40 Tyr-tRNA(Tyr) + 33 Ala-tRNA(Ala) + 62 Asn-tRNA(Asn) + 26 Gln-tRNA(Gln) + 33 Gly-tRNA(Gly) + 59 Lys-tRNA(Lys) + 64 Phe-tRNA(Phe) + 29 Pro-tRNA(Pro) + 66 Ser-tRNA(Ser) + 45 Thr-tRNA(Thr) + 55 Asp-tRNA(Asp) + 50 s_0428 + 67 s_0748 -> 3626 H+ + 1813 ADP + 3626 phosphate + 1813 GDP + 36 tRNA(Val), cytoplasmic + 68 tRNA(Ile), cytoplasmic + 110 tRNA(Leu), cytoplasmic + 7 tRNA(Trp), cytoplasmic + 30 tRNA(Met), cytoplasmic + 6 tRNA(Cys), cytoplasmic + 20 tRNA(His), cytoplasmic + 40 tRNA(Tyr), cytoplasmic + 33 tRNA(Ala), cytoplasmic + 62 tRNA(Asn), cytoplasmic + 26 tRNA(Gln), cytoplasmic + 33 tRNA(Gly), cytoplasmic + 59 tRNA(Lys), cytoplasmic + 64 tRNA(Phe), cytoplasmic + 29 tRNA(Pro), cytoplasmic + 66 tRNA(Ser), cytoplasmic + 45 tRNA(Thr), cytoplasmic + 55 tRNA(Asp), cytoplasmic + 50 s_1583 + 67 s_1591 + KLMA 60008 peptide | cytoplasm | - | - | -
r_KLMA_60025_peptide_translation | 325 ATP + 650 H2O + 325 GTP + 7 Val-tRNA(Val) + 7 Ile-tRNA(Ile) + 19 Leu-tRNA(Leu) + 5 Met-tRNA(Met) + 3 His-tRNA(His) + 3 Tyr-tRNA(Tyr) + 9 Ala-tRNA(Ala) + 6 Asn-tRNA(Asn) + 13 Gln-tRNA(Gln) + 12 Gly-tRNA(Gly) + 21 Lys-tRNA(Lys) + Phe-tRNA(Phe) + 5 Pro-tRNA(Pro) + 15 Ser-tRNA(Ser) + 9 Thr-tRNA(Thr) + 5 Asp-tRNA(Asp) + 11 s_0428 + 11 s_0748 -> 650 H+ + 325 ADP + 650 phosphate + 325 GDP + 7 tRNA(Val), cytoplasmic + 7 tRNA(Ile), cytoplasmic + 19 tRNA(Leu), cytoplasmic + 5 tRNA(Met), cytoplasmic + 3 tRNA(His), cytoplasmic + 3 tRNA(Tyr), cytoplasmic + 9 tRNA(Ala), cytoplasmic + 6 tRNA(Asn), cytoplasmic + 13 tRNA(Gln), cytoplasmic + 12 tRNA(Gly), cytoplasmic + 21 tRNA(Lys), cytoplasmic + tRNA(Phe), cytoplasmic + 5 tRNA(Pro), cytoplasmic + 15 tRNA(Ser), cytoplasmic + 9 tRNA(Thr), cytoplasmic + 5 tRNA(Asp), cytoplasmic + 11 s_1583 + 11 s_1591 + KLMA 60025 peptide | cytoplasm | - | - | -
r_KLMA_60062_peptide_translation | 369 ATP + 738 H2O + 369 GTP + 14 Val-tRNA(Val) + 9 Ile-tRNA(Ile) + 20 Leu-tRNA(Leu) + 2 Trp-tRNA(Trp) + 6 Met-tRNA(Met) + 2 Cys-tRNA(Cys) + 9 His-tRNA(His) + 9 Tyr-tRNA(Tyr) + 8 Ala-tRNA(Ala) + 6 Asn-tRNA(Asn) + 10 Gln-tRNA(Gln) + 5 Gly-tRNA(Gly) + 18 Lys-tRNA(Lys) + 5 Phe-tRNA(Phe) + 5 Pro-tRNA(Pro) + 8 Ser-tRNA(Ser) + 11 Thr-tRNA(Thr) + 14 Asp-tRNA(Asp) + 15 s_0428 + 8 s_0748 -> 738 H+ + 369 ADP + 738 phosphate + 369 GDP + 14 tRNA(Val), cytoplasmic + 9 tRNA(Ile), cytoplasmic + 20 tRNA(Leu), cytoplasmic + 2 tRNA(Trp), cytoplasmic + 6 tRNA(Met), cytoplasmic + 2 tRNA(Cys), cytoplasmic + 9 tRNA(His), cytoplasmic + 9 tRNA(Tyr), cytoplasmic + 8 tRNA(Ala), cytoplasmic + 6 tRNA(Asn), cytoplasmic + 10 tRNA(Gln), cytoplasmic + 5 tRNA(Gly), cytoplasmic + 18 tRNA(Lys), cytoplasmic + 5 tRNA(Phe), cytoplasmic + 5 tRNA(Pro), cytoplasmic + 8 tRNA(Ser), cytoplasmic + 11 tRNA(Thr), cytoplasmic + 14 tRNA(Asp), cytoplasmic + 15 s_1583 + 8 s_1591 + KLMA 60062 peptide | cytoplasm | - | - | -
r_KLMA_60069_peptide_translation | 511 ATP + 1022 H2O + 511 GTP + 20 Val-tRNA(Val) + 17 Ile-tRNA(Ile) + 18 Leu-tRNA(Leu) + 5 Trp-tRNA(Trp) + 3 Met-tRNA(Met) + Cys-tRNA(Cys) + 4 His-tRNA(His) + 10 Tyr-tRNA(Tyr) + 32 Ala-tRNA(Ala) + 10 Asn-tRNA(Asn) + 12 Gln-tRNA(Gln) + 12 Gly-tRNA(Gly) + 8 Lys-tRNA(Lys) + 5 Phe-tRNA(Phe) + 16 Pro-tRNA(Pro) + 14 Ser-tRNA(Ser) + 15 Thr-tRNA(Thr) + 12 Asp-tRNA(Asp) + 15 s_0428 + 26 s_0748 -> 1022 H+ + 511 ADP + 1022 phosphate + 511 GDP + 20 tRNA(Val), cytoplasmic + 17 tRNA(Ile), cytoplasmic + 18 tRNA(Leu), cytoplasmic + 5 tRNA(Trp), cytoplasmic + 3 tRNA(Met), cytoplasmic + tRNA(Cys), cytoplasmic + 4 tRNA(His), cytoplasmic + 10 tRNA(Tyr), cytoplasmic + 32 tRNA(Ala), cytoplasmic + 10 tRNA(Asn), cytoplasmic + 12 tRNA(Gln), cytoplasmic + 12 tRNA(Gly), cytoplasmic + 8 tRNA(Lys), cytoplasmic + 5 tRNA(Phe), cytoplasmic + 16 tRNA(Pro), cytoplasmic + 14 tRNA(Ser), cytoplasmic + 15 tRNA(Thr), cytoplasmic + 12 tRNA(Asp), cytoplasmic + 15 s_1583 + 26 s_1591 + KLMA 60069 peptide | cytoplasm | - | - | -
r_KLMA_60122_peptide_translation | 4995 ATP + 9990 H2O + 4995 GTP + 150 Val-tRNA(Val) + 175 Ile-tRNA(Ile) + 323 Leu-tRNA(Leu) + 19 Trp-tRNA(Trp) + 51 Met-tRNA(Met) + 27 Cys-tRNA(Cys) + 47 His-tRNA(His) + 96 Tyr-tRNA(Tyr) + 126 Ala-tRNA(Ala) + 136 Asn-tRNA(Asn) + 96 Gln-tRNA(Gln) + 74 Gly-tRNA(Gly) + 174 Lys-tRNA(Lys) + 124 Phe-tRNA(Phe) + 76 Pro-tRNA(Pro) + 229 Ser-tRNA(Ser) + 126 Thr-tRNA(Thr) + 148 Asp-tRNA(Asp) + 125 s_0428 + 175 s_0748 -> 9990 H+ + 4995 ADP + 9990 phosphate + 4995 GDP + 150 tRNA(Val), cytoplasmic + 175 tRNA(Ile), cytoplasmic + 323 tRNA(Leu), cytoplasmic + 19 tRNA(Trp), cytoplasmic + 51 tRNA(Met), cytoplasmic + 27 tRNA(Cys), cytoplasmic + 47 tRNA(His), cytoplasmic + 96 tRNA(Tyr), cytoplasmic + 126 tRNA(Ala), cytoplasmic + 136 tRNA(Asn), cytoplasmic + 96 tRNA(Gln), cytoplasmic + 74 tRNA(Gly), cytoplasmic + 174 tRNA(Lys), cytoplasmic + 124 tRNA(Phe), cytoplasmic + 76 tRNA(Pro), cytoplasmic + 229 tRNA(Ser), cytoplasmic + 126 tRNA(Thr), cytoplasmic + 148 tRNA(Asp), cytoplasmic + 125 s_1583 + 175 s_1591 + KLMA 60122 peptide | cytoplasm | - | - | -
r_KLMA_60136_peptide_translation | 587 ATP + 1174 H2O + 587 GTP + 13 Val-tRNA(Val) + 18 Ile-tRNA(Ile) + 28 Leu-tRNA(Leu) + 2 Trp-tRNA(Trp) + 8 Met-tRNA(Met) + 2 Cys-tRNA(Cys) + 9 His-tRNA(His) + 10 Tyr-tRNA(Tyr) + 15 Ala-tRNA(Ala) + 19 Asn-tRNA(Asn) + 12 Gln-tRNA(Gln) + 13 Gly-tRNA(Gly) + 27 Lys-tRNA(Lys) + 14 Phe-tRNA(Phe) + 15 Pro-tRNA(Pro) + 19 Ser-tRNA(Ser) + 13 Thr-tRNA(Thr) + 15 Asp-tRNA(Asp) + 19 s_0428 + 22 s_0748 -> 1174 H+ + 587 ADP + 1174 phosphate + 587 GDP + 13 tRNA(Val), cytoplasmic + 18 tRNA(Ile), cytoplasmic + 28 tRNA(Leu), cytoplasmic + 2 tRNA(Trp), cytoplasmic + 8 tRNA(Met), cytoplasmic + 2 tRNA(Cys), cytoplasmic + 9 tRNA(His), cytoplasmic + 10 tRNA(Tyr), cytoplasmic + 15 tRNA(Ala), cytoplasmic + 19 tRNA(Asn), cytoplasmic + 12 tRNA(Gln), cytoplasmic + 13 tRNA(Gly), cytoplasmic + 27 tRNA(Lys), cytoplasmic + 14 tRNA(Phe), cytoplasmic + 15 tRNA(Pro), cytoplasmic + 19 tRNA(Ser), cytoplasmic + 13 tRNA(Thr), cytoplasmic + 15 tRNA(Asp), cytoplasmic + 19 s_1583 + 22 s_1591 + KLMA 60136 peptide | cytoplasm | - | - | -
r_KLMA_60146_peptide_translation | 715 ATP + 1430 H2O + 715 GTP + 19 Val-tRNA(Val) + 26 Ile-tRNA(Ile) + 24 Leu-tRNA(Leu) + 4 Trp-tRNA(Trp) + 12 Met-tRNA(Met) + 9 Cys-tRNA(Cys) + 12 His-tRNA(His) + 14 Tyr-tRNA(Tyr) + 22 Ala-tRNA(Ala) + 15 Asn-tRNA(Asn) + 16 Gln-tRNA(Gln) + 17 Gly-tRNA(Gly) + 33 Lys-tRNA(Lys) + 16 Phe-tRNA(Phe) + 17 Pro-tRNA(Pro) + 24 Ser-tRNA(Ser) + 13 Thr-tRNA(Thr) + 16 Asp-tRNA(Asp) + 17 s_0428 + 31 s_0748 -> 1430 H+ + 715 ADP + 1430 phosphate + 715 GDP + 19 tRNA(Val), cytoplasmic + 26 tRNA(Ile), cytoplasmic + 24 tRNA(Leu), cytoplasmic + 4 tRNA(Trp), cytoplasmic + 12 tRNA(Met), cytoplasmic + 9 tRNA(Cys), cytoplasmic + 12 tRNA(His), cytoplasmic + 14 tRNA(Tyr), cytoplasmic + 22 tRNA(Ala), cytoplasmic + 15 tRNA(Asn), cytoplasmic + 16 tRNA(Gln), cytoplasmic + 17 tRNA(Gly), cytoplasmic + 33 tRNA(Lys), cytoplasmic + 16 tRNA(Phe), cytoplasmic + 17 tRNA(Pro), cytoplasmic + 24 tRNA(Ser), cytoplasmic + 13 tRNA(Thr), cytoplasmic + 16 tRNA(Asp), cytoplasmic + 17 s_1583 + 31 s_1591 + KLMA 60146 peptide | cytoplasm | - | - | -
r_KLMA_60153_peptide_translation | 3379 ATP + 6758 H2O + 3379 GTP + 111 Val-tRNA(Val) + 131 Ile-tRNA(Ile) + 227 Leu-tRNA(Leu) + 25 Trp-tRNA(Trp) + 36 Met-tRNA(Met) + 21 Cys-tRNA(Cys) + 31 His-tRNA(His) + 61 Tyr-tRNA(Tyr) + 82 Ala-tRNA(Ala) + 121 Asn-tRNA(Asn) + 65 Gln-tRNA(Gln) + 45 Gly-tRNA(Gly) + 126 Lys-tRNA(Lys) + 84 Phe-tRNA(Phe) + 42 Pro-tRNA(Pro) + 153 Ser-tRNA(Ser) + 98 Thr-tRNA(Thr) + 86 Asp-tRNA(Asp) + 45 s_0428 + 99 s_0748 -> 6758 H+ + 3379 ADP + 6758 phosphate + 3379 GDP + 111 tRNA(Val), cytoplasmic + 131 tRNA(Ile), cytoplasmic + 227 tRNA(Leu), cytoplasmic + 25 tRNA(Trp), cytoplasmic + 36 tRNA(Met), cytoplasmic + 21 tRNA(Cys), cytoplasmic + 31 tRNA(His), cytoplasmic + 61 tRNA(Tyr), cytoplasmic + 82 tRNA(Ala), cytoplasmic + 121 tRNA(Asn), cytoplasmic + 65 tRNA(Gln), cytoplasmic + 45 tRNA(Gly), cytoplasmic + 126 tRNA(Lys), cytoplasmic + 84 tRNA(Phe), cytoplasmic + 42 tRNA(Pro), cytoplasmic + 153 tRNA(Ser), cytoplasmic + 98 tRNA(Thr), cytoplasmic + 86 tRNA(Asp), cytoplasmic + 45 s_1583 + 99 s_1591 + KLMA 60153 peptide | cytoplasm | - | - | -
r_KLMA_60172_peptide_translation | 881 ATP + 1762 H2O + 881 GTP + 22 Val-tRNA(Val) + 12 Ile-tRNA(Ile) + 31 Leu-tRNA(Leu) + 3 Trp-tRNA(Trp) + 7 Met-tRNA(Met) + 4 His-tRNA(His) + 3 Tyr-tRNA(Tyr) + 35 Ala-tRNA(Ala) + 10 Asn-tRNA(Asn) + 23 Gln-tRNA(Gln) + 21 Gly-tRNA(Gly) + 77 Lys-tRNA(Lys) + 6 Phe-tRNA(Phe) + 12 Pro-tRNA(Pro) + 42 Ser-tRNA(Ser) + 10 Thr-tRNA(Thr) + 29 Asp-tRNA(Asp) + 28 s_0428 + 65 s_0748 -> 1762 H+ + 881 ADP + 1762 phosphate + 881 GDP + 22 tRNA(Val), cytoplasmic + 12 tRNA(Ile), cytoplasmic + 31 tRNA(Leu), cytoplasmic + 3 tRNA(Trp), cytoplasmic + 7 tRNA(Met), cytoplasmic + 4 tRNA(His), cytoplasmic + 3 tRNA(Tyr), cytoplasmic + 35 tRNA(Ala), cytoplasmic + 10 tRNA(Asn), cytoplasmic + 23 tRNA(Gln), cytoplasmic + 21 tRNA(Gly), cytoplasmic + 77 tRNA(Lys), cytoplasmic + 6 tRNA(Phe), cytoplasmic + 12 tRNA(Pro), cytoplasmic + 42 tRNA(Ser), cytoplasmic + 10 tRNA(Thr), cytoplasmic + 29 tRNA(Asp), cytoplasmic + 28 s_1583 + 65 s_1591 + KLMA 60172 peptide | cytoplasm | - | - | -
r_KLMA_60179_peptide_translation | 1475 ATP + 2950 H2O + 1475 GTP + 71 Val-tRNA(Val) + 32 Ile-tRNA(Ile) + 78 Leu-tRNA(Leu) + 5 Trp-tRNA(Trp) + 14 Met-tRNA(Met) + 11 Cys-tRNA(Cys) + 10 His-tRNA(His) + 18 Tyr-tRNA(Tyr) + 63 Ala-tRNA(Ala) + 17 Asn-tRNA(Asn) + 31 Gln-tRNA(Gln) + 52 Gly-tRNA(Gly) + 46 Lys-tRNA(Lys) + 24 Phe-tRNA(Phe) + 28 Pro-tRNA(Pro) + 48 Ser-tRNA(Ser) + 36 Thr-tRNA(Thr) + 39 Asp-tRNA(Asp) + 60 s_0428 + 54 s_0748 -> 2950 H+ + 1475 ADP + 2950 phosphate + 1475 GDP + 71 tRNA(Val), cytoplasmic + 32 tRNA(Ile), cytoplasmic + 78 tRNA(Leu), cytoplasmic + 5 tRNA(Trp), cytoplasmic + 14 tRNA(Met), cytoplasmic + 11 tRNA(Cys), cytoplasmic + 10 tRNA(His), cytoplasmic + 18 tRNA(Tyr), cytoplasmic + 63 tRNA(Ala), cytoplasmic + 17 tRNA(Asn), cytoplasmic + 31 tRNA(Gln), cytoplasmic + 52 tRNA(Gly), cytoplasmic + 46 tRNA(Lys), cytoplasmic + 24 tRNA(Phe), cytoplasmic + 28 tRNA(Pro), cytoplasmic + 48 tRNA(Ser), cytoplasmic + 36 tRNA(Thr), cytoplasmic + 39 tRNA(Asp), cytoplasmic + 60 s_1583 + 54 s_1591 + KLMA 60179 peptide | cytoplasm | - | - | -
r_KLMA_60197_peptide_translation | 657 ATP + 1314 H2O + 657 GTP + 15 Val-tRNA(Val) + 20 Ile-tRNA(Ile) + 35 Leu-tRNA(Leu) + 8 Trp-tRNA(Trp) + 6 Met-tRNA(Met) + 6 Cys-tRNA(Cys) + 16 His-tRNA(His) + 10 Tyr-tRNA(Tyr) + 17 Ala-tRNA(Ala) + 9 Asn-tRNA(Asn) + 18 Gln-tRNA(Gln) + 10 Gly-tRNA(Gly) + 35 Lys-tRNA(Lys) + 14 Phe-tRNA(Phe) + 11 Pro-tRNA(Pro) + 15 Ser-tRNA(Ser) + 14 Thr-tRNA(Thr) + 27 Asp-tRNA(Asp) + 15 s_0428 + 27 s_0748 -> 1314 H+ + 657 ADP + 1314 phosphate + 657 GDP + 15 tRNA(Val), cytoplasmic + 20 tRNA(Ile), cytoplasmic + 35 tRNA(Leu), cytoplasmic + 8 tRNA(Trp), cytoplasmic + 6 tRNA(Met), cytoplasmic + 6 tRNA(Cys), cytoplasmic + 16 tRNA(His), cytoplasmic + 10 tRNA(Tyr), cytoplasmic + 17 tRNA(Ala), cytoplasmic + 9 tRNA(Asn), cytoplasmic + 18 tRNA(Gln), cytoplasmic + 10 tRNA(Gly), cytoplasmic + 35 tRNA(Lys), cytoplasmic + 14 tRNA(Phe), cytoplasmic + 11 tRNA(Pro), cytoplasmic + 15 tRNA(Ser), cytoplasmic + 14 tRNA(Thr), cytoplasmic + 27 tRNA(Asp), cytoplasmic + 15 s_1583 + 27 s_1591 + KLMA 60197 peptide | cytoplasm | - | - | -
r_KLMA_60232_peptide_translation | 473 ATP + 946 H2O + 473 GTP + 13 Val-tRNA(Val) + 11 Ile-tRNA(Ile) + 14 Leu-tRNA(Leu) + 6 Met-tRNA(Met) + 5 His-tRNA(His) + 6 Tyr-tRNA(Tyr) + 17 Ala-tRNA(Ala) + 8 Asn-tRNA(Asn) + 10 Gln-tRNA(Gln) + 13 Gly-tRNA(Gly) + 36 Lys-tRNA(Lys) + 9 Phe-tRNA(Phe) + 5 Pro-tRNA(Pro) + 26 Ser-tRNA(Ser) + 7 Thr-tRNA(Thr) + 17 Asp-tRNA(Asp) + 9 s_0428 + 24 s_0748 -> 946 H+ + 473 ADP + 946 phosphate + 473 GDP + 13 tRNA(Val), cytoplasmic + 11 tRNA(Ile), cytoplasmic + 14 tRNA(Leu), cytoplasmic + 6 tRNA(Met), cytoplasmic + 5 tRNA(His), cytoplasmic + 6 tRNA(Tyr), cytoplasmic + 17 tRNA(Ala), cytoplasmic + 8 tRNA(Asn), cytoplasmic + 10 tRNA(Gln), cytoplasmic + 13 tRNA(Gly), cytoplasmic + 36 tRNA(Lys), cytoplasmic + 9 tRNA(Phe), cytoplasmic + 5 tRNA(Pro), cytoplasmic + 26 tRNA(Ser), cytoplasmic + 7 tRNA(Thr), cytoplasmic + 17 tRNA(Asp), cytoplasmic + 9 s_1583 + 24 s_1591 + KLMA 60232 peptide | cytoplasm | - | - | -
r_KLMA_60235_peptide_translation | 1091 ATP + 2182 H2O + 1091 GTP + 30 Val-tRNA(Val) + 36 Ile-tRNA(Ile) + 33 Leu-tRNA(Leu) + 7 Trp-tRNA(Trp) + 14 Met-tRNA(Met) + 5 Cys-tRNA(Cys) + 10 His-tRNA(His) + 17 Tyr-tRNA(Tyr) + 34 Ala-tRNA(Ala) + 21 Asn-tRNA(Asn) + 24 Gln-tRNA(Gln) + 74 Gly-tRNA(Gly) + 24 Lys-tRNA(Lys) + 19 Phe-tRNA(Phe) + 25 Pro-tRNA(Pro) + 29 Ser-tRNA(Ser) + 28 Thr-tRNA(Thr) + 34 Asp-tRNA(Asp) + 49 s_0428 + 32 s_0748 -> 2182 H+ + 1091 ADP + 2182 phosphate + 1091 GDP + 30 tRNA(Val), cytoplasmic + 36 tRNA(Ile), cytoplasmic + 33 tRNA(Leu), cytoplasmic + 7 tRNA(Trp), cytoplasmic + 14 tRNA(Met), cytoplasmic + 5 tRNA(Cys), cytoplasmic + 10 tRNA(His), cytoplasmic + 17 tRNA(Tyr), cytoplasmic + 34 tRNA(Ala), cytoplasmic + 21 tRNA(Asn), cytoplasmic + 24 tRNA(Gln), cytoplasmic + 74 tRNA(Gly), cytoplasmic + 24 tRNA(Lys), cytoplasmic + 19 tRNA(Phe), cytoplasmic + 25 tRNA(Pro), cytoplasmic + 29 tRNA(Ser), cytoplasmic + 28 tRNA(Thr), cytoplasmic + 34 tRNA(Asp), cytoplasmic + 49 s_1583 + 32 s_1591 + KLMA 60235 peptide | cytoplasm | - | - | -
r_KLMA_60277_peptide_translation | 1965 ATP + 3930 H2O + 1965 GTP + 57 Val-tRNA(Val) + 44 Ile-tRNA(Ile) + 94 Leu-tRNA(Leu) + 4 Trp-tRNA(Trp) + 22 Met-tRNA(Met) + 3 Cys-tRNA(Cys) + 14 His-tRNA(His) + 22 Tyr-tRNA(Tyr) + 70 Ala-tRNA(Ala) + 47 Asn-tRNA(Asn) + 39 Gln-tRNA(Gln) + 54 Gly-tRNA(Gly) + 113 Lys-tRNA(Lys) + 41 Phe-tRNA(Phe) + 34 Pro-tRNA(Pro) + 78 Ser-tRNA(Ser) + 44 Thr-tRNA(Thr) + 64 Asp-tRNA(Asp) + 56 s_0428 + 82 s_0748 -> 3930 H+ + 1965 ADP + 3930 phosphate + 1965 GDP + 57 tRNA(Val), cytoplasmic + 44 tRNA(Ile), cytoplasmic + 94 tRNA(Leu), cytoplasmic + 4 tRNA(Trp), cytoplasmic + 22 tRNA(Met), cytoplasmic + 3 tRNA(Cys), cytoplasmic + 14 tRNA(His), cytoplasmic + 22 tRNA(Tyr), cytoplasmic + 70 tRNA(Ala), cytoplasmic + 47 tRNA(Asn), cytoplasmic + 39 tRNA(Gln), cytoplasmic + 54 tRNA(Gly), cytoplasmic + 113 tRNA(Lys), cytoplasmic + 41 tRNA(Phe), cytoplasmic + 34 tRNA(Pro), cytoplasmic + 78 tRNA(Ser), cytoplasmic + 44 tRNA(Thr), cytoplasmic + 64 tRNA(Asp), cytoplasmic + 56 s_1583 + 82 s_1591 + KLMA 60277 peptide | cytoplasm | - | - | -
r_KLMA_60313_peptide_translation | 237 ATP + 474 H2O + 237 GTP + 11 Val-tRNA(Val) + 14 Ile-tRNA(Ile) + 6 Leu-tRNA(Leu) + Trp-tRNA(Trp) + 3 Met-tRNA(Met) + 4 His-tRNA(His) + 2 Tyr-tRNA(Tyr) + 7 Ala-tRNA(Ala) + 5 Asn-tRNA(Asn) + 6 Gln-tRNA(Gln) + 4 Gly-tRNA(Gly) + 15 Lys-tRNA(Lys) + Phe-tRNA(Phe) + 5 Pro-tRNA(Pro) + 5 Ser-tRNA(Ser) + 10 Thr-tRNA(Thr) + 3 Asp-tRNA(Asp) + 6 s_0428 + 10 s_0748 -> 474 H+ + 237 ADP + 474 phosphate + 237 GDP + 11 tRNA(Val), cytoplasmic + 14 tRNA(Ile), cytoplasmic + 6 tRNA(Leu), cytoplasmic + tRNA(Trp), cytoplasmic + 3 tRNA(Met), cytoplasmic + 4 tRNA(His), cytoplasmic + 2 tRNA(Tyr), cytoplasmic + 7 tRNA(Ala), cytoplasmic + 5 tRNA(Asn), cytoplasmic + 6 tRNA(Gln), cytoplasmic + 4 tRNA(Gly), cytoplasmic + 15 tRNA(Lys), cytoplasmic + tRNA(Phe), cytoplasmic + 5 tRNA(Pro), cytoplasmic + 5 tRNA(Ser), cytoplasmic + 10 tRNA(Thr), cytoplasmic + 3 tRNA(Asp), cytoplasmic + 6 s_1583 + 10 s_1591 + KLMA 60313 peptide | cytoplasm | - | - | -
r_KLMA_60396_peptide_translation | 1367 ATP + 2734 H2O + 1367 GTP + 42 Val-tRNA(Val) + 31 Ile-tRNA(Ile) + 48 Leu-tRNA(Leu) + 3 Trp-tRNA(Trp) + 13 Met-tRNA(Met) + 5 Cys-tRNA(Cys) + 8 His-tRNA(His) + 11 Tyr-tRNA(Tyr) + 52 Ala-tRNA(Ala) + 27 Asn-tRNA(Asn) + 20 Gln-tRNA(Gln) + 36 Gly-tRNA(Gly) + 77 Lys-tRNA(Lys) + 27 Phe-tRNA(Phe) + 21 Pro-tRNA(Pro) + 50 Ser-tRNA(Ser) + 29 Thr-tRNA(Thr) + 41 Asp-tRNA(Asp) + 52 s_0428 + 90 s_0748 -> 2734 H+ + 1367 ADP + 2734 phosphate + 1367 GDP + 42 tRNA(Val), cytoplasmic + 31 tRNA(Ile), cytoplasmic + 48 tRNA(Leu), cytoplasmic + 3 tRNA(Trp), cytoplasmic + 13 tRNA(Met), cytoplasmic + 5 tRNA(Cys), cytoplasmic + 8 tRNA(His), cytoplasmic + 11 tRNA(Tyr), cytoplasmic + 52 tRNA(Ala), cytoplasmic + 27 tRNA(Asn), cytoplasmic + 20 tRNA(Gln), cytoplasmic + 36 tRNA(Gly), cytoplasmic + 77 tRNA(Lys), cytoplasmic + 27 tRNA(Phe), cytoplasmic + 21 tRNA(Pro), cytoplasmic + 50 tRNA(Ser), cytoplasmic + 29 tRNA(Thr), cytoplasmic + 41 tRNA(Asp), cytoplasmic + 52 s_1583 + 90 s_1591 + KLMA 60396 peptide | cytoplasm | - | - | -
r_KLMA_60407_peptide_translation | 533 ATP + 1066 H2O + 533 GTP + 16 Val-tRNA(Val) + 19 Ile-tRNA(Ile) + 27 Leu-tRNA(Leu) + 3 Trp-tRNA(Trp) + 7 Met-tRNA(Met) + 5 His-tRNA(His) + 15 Tyr-tRNA(Tyr) + 20 Ala-tRNA(Ala) + 21 Asn-tRNA(Asn) + 8 Gln-tRNA(Gln) + 18 Gly-tRNA(Gly) + 17 Lys-tRNA(Lys) + 7 Phe-tRNA(Phe) + 10 Pro-tRNA(Pro) + 18 Ser-tRNA(Ser) + 12 Thr-tRNA(Thr) + 18 Asp-tRNA(Asp) + 10 s_0428 + 15 s_0748 -> 1066 H+ + 533 ADP + 1066 phosphate + 533 GDP + 16 tRNA(Val), cytoplasmic + 19 tRNA(Ile), cytoplasmic + 27 tRNA(Leu), cytoplasmic + 3 tRNA(Trp), cytoplasmic + 7 tRNA(Met), cytoplasmic + 5 tRNA(His), cytoplasmic + 15 tRNA(Tyr), cytoplasmic + 20 tRNA(Ala), cytoplasmic + 21 tRNA(Asn), cytoplasmic + 8 tRNA(Gln), cytoplasmic + 18 tRNA(Gly), cytoplasmic + 17 tRNA(Lys), cytoplasmic + 7 tRNA(Phe), cytoplasmic + 10 tRNA(Pro), cytoplasmic + 18 tRNA(Ser), cytoplasmic + 12 tRNA(Thr), cytoplasmic + 18 tRNA(Asp), cytoplasmic + 10 s_1583 + 15 s_1591 + KLMA 60407 peptide | cytoplasm | - | - | -
r_KLMA_60411_peptide_translation | 533 ATP + 1066 H2O + 533 GTP + 14 Val-tRNA(Val) + 15 Ile-tRNA(Ile) + 38 Leu-tRNA(Leu) + 2 Trp-tRNA(Trp) + 6 Met-tRNA(Met) + 2 Cys-tRNA(Cys) + 3 His-tRNA(His) + 14 Tyr-tRNA(Tyr) + 16 Ala-tRNA(Ala) + 12 Asn-tRNA(Asn) + 9 Gln-tRNA(Gln) + 9 Gly-tRNA(Gly) + 24 Lys-tRNA(Lys) + 15 Phe-tRNA(Phe) + 7 Pro-tRNA(Pro) + 24 Ser-tRNA(Ser) + 11 Thr-tRNA(Thr) + 14 Asp-tRNA(Asp) + 4 s_0428 + 27 s_0748 -> 1066 H+ + 533 ADP + 1066 phosphate + 533 GDP + 14 tRNA(Val), cytoplasmic + 15 tRNA(Ile), cytoplasmic + 38 tRNA(Leu), cytoplasmic + 2 tRNA(Trp), cytoplasmic + 6 tRNA(Met), cytoplasmic + 2 tRNA(Cys), cytoplasmic + 3 tRNA(His), cytoplasmic + 14 tRNA(Tyr), cytoplasmic + 16 tRNA(Ala), cytoplasmic + 12 tRNA(Asn), cytoplasmic + 9 tRNA(Gln), cytoplasmic + 9 tRNA(Gly), cytoplasmic + 24 tRNA(Lys), cytoplasmic + 15 tRNA(Phe), cytoplasmic + 7 tRNA(Pro), cytoplasmic + 24 tRNA(Ser), cytoplasmic + 11 tRNA(Thr), cytoplasmic + 14 tRNA(Asp), cytoplasmic + 4 s_1583 + 27 s_1591 + KLMA 60411 peptide | cytoplasm | - | - | -
r_KLMA_60430_peptide_translation | 1017 ATP + 2034 H2O + 1017 GTP + 32 Val-tRNA(Val) + 28 Ile-tRNA(Ile) + 68 Leu-tRNA(Leu) + 2 Trp-tRNA(Trp) + 12 Met-tRNA(Met) + 4 Cys-tRNA(Cys) + 16 His-tRNA(His) + 26 Tyr-tRNA(Tyr) + 23 Ala-tRNA(Ala) + 25 Asn-tRNA(Asn) + 23 Gln-tRNA(Gln) + 12 Gly-tRNA(Gly) + 39 Lys-tRNA(Lys) + 17 Phe-tRNA(Phe) + 15 Pro-tRNA(Pro) + 45 Ser-tRNA(Ser) + 28 Thr-tRNA(Thr) + 41 Asp-tRNA(Asp) + 21 s_0428 + 31 s_0748 -> 2034 H+ + 1017 ADP + 2034 phosphate + 1017 GDP + 32 tRNA(Val), cytoplasmic + 28 tRNA(Ile), cytoplasmic + 68 tRNA(Leu), cytoplasmic + 2 tRNA(Trp), cytoplasmic + 12 tRNA(Met), cytoplasmic + 4 tRNA(Cys), cytoplasmic + 16 tRNA(His), cytoplasmic + 26 tRNA(Tyr), cytoplasmic + 23 tRNA(Ala), cytoplasmic + 25 tRNA(Asn), cytoplasmic + 23 tRNA(Gln), cytoplasmic + 12 tRNA(Gly), cytoplasmic + 39 tRNA(Lys), cytoplasmic + 17 tRNA(Phe), cytoplasmic + 15 tRNA(Pro), cytoplasmic + 45 tRNA(Ser), cytoplasmic + 28 tRNA(Thr), cytoplasmic + 41 tRNA(Asp), cytoplasmic + 21 s_1583 + 31 s_1591 + KLMA 60430 peptide | cytoplasm | - | - | -
r_KLMA_60438_peptide_translation | 457 ATP + 914 H2O + 457 GTP + 21 Val-tRNA(Val) + 20 Ile-tRNA(Ile) + 14 Leu-tRNA(Leu) + Trp-tRNA(Trp) + 5 Met-tRNA(Met) + Cys-tRNA(Cys) + 3 His-tRNA(His) + 4 Tyr-tRNA(Tyr) + 25 Ala-tRNA(Ala) + 13 Asn-tRNA(Asn) + 11 Gln-tRNA(Gln) + 10 Gly-tRNA(Gly) + 16 Lys-tRNA(Lys) + 6 Phe-tRNA(Phe) + 8 Pro-tRNA(Pro) + 10 Ser-tRNA(Ser) + 13 Thr-tRNA(Thr) + 10 Asp-tRNA(Asp) + 16 s_0428 + 21 s_0748 -> 914 H+ + 457 ADP + 914 phosphate + 457 GDP + 21 tRNA(Val), cytoplasmic + 20 tRNA(Ile), cytoplasmic + 14 tRNA(Leu), cytoplasmic + tRNA(Trp), cytoplasmic + 5 tRNA(Met), cytoplasmic + tRNA(Cys), cytoplasmic + 3 tRNA(His), cytoplasmic + 4 tRNA(Tyr), cytoplasmic + 25 tRNA(Ala), cytoplasmic + 13 tRNA(Asn), cytoplasmic + 11 tRNA(Gln), cytoplasmic + 10 tRNA(Gly), cytoplasmic + 16 tRNA(Lys), cytoplasmic + 6 tRNA(Phe), cytoplasmic + 8 tRNA(Pro), cytoplasmic + 10 tRNA(Ser), cytoplasmic + 13 tRNA(Thr), cytoplasmic + 10 tRNA(Asp), cytoplasmic + 16 s_1583 + 21 s_1591 + KLMA 60438 peptide | cytoplasm | - | - | -
r_KLMA_60491_peptide_translation | 211 ATP + 422 H2O + 211 GTP + 6 Val-tRNA(Val) + 3 Ile-tRNA(Ile) + 9 Leu-tRNA(Leu) + Trp-tRNA(Trp) + 3 Met-tRNA(Met) + His-tRNA(His) + Tyr-tRNA(Tyr) + 27 Ala-tRNA(Ala) + 2 Asn-tRNA(Asn) + 9 Gly-tRNA(Gly) + 5 Lys-tRNA(Lys) + 4 Phe-tRNA(Phe) + 2 Pro-tRNA(Pro) + 8 Ser-tRNA(Ser) + 3 Thr-tRNA(Thr) + 10 Asp-tRNA(Asp) + 11 s_0748 -> 422 H+ + 211 ADP + 422 phosphate + 211 GDP + 6 tRNA(Val), cytoplasmic + 3 tRNA(Ile), cytoplasmic + 9 tRNA(Leu), cytoplasmic + tRNA(Trp), cytoplasmic + 3 tRNA(Met), cytoplasmic + tRNA(His), cytoplasmic + tRNA(Tyr), cytoplasmic + 27 tRNA(Ala), cytoplasmic + 2 tRNA(Asn), cytoplasmic + 9 tRNA(Gly), cytoplasmic + 5 tRNA(Lys), cytoplasmic + 4 tRNA(Phe), cytoplasmic + 2 tRNA(Pro), cytoplasmic + 8 tRNA(Ser), cytoplasmic + 3 tRNA(Thr), cytoplasmic + 10 tRNA(Asp), cytoplasmic + 11 s_1591 + KLMA 60491 peptide | cytoplasm | - | - | -
r_KLMA_60504_peptide_translation | 243 ATP + 486 H2O + 243 GTP + 7 Val-tRNA(Val) + 6 Ile-tRNA(Ile) + 13 Leu-tRNA(Leu) + 2 Met-tRNA(Met) + 4 Tyr-tRNA(Tyr) + 12 Ala-tRNA(Ala) + 4 Asn-tRNA(Asn) + 11 Gln-tRNA(Gln) + 2 Gly-tRNA(Gly) + 21 Lys-tRNA(Lys) + 2 Phe-tRNA(Phe) + 4 Pro-tRNA(Pro) + 5 Ser-tRNA(Ser) + 6 Thr-tRNA(Thr) + Asp-tRNA(Asp) + 12 s_0428 + 9 s_0748 -> 486 H+ + 243 ADP + 486 phosphate + 243 GDP + 7 tRNA(Val), cytoplasmic + 6 tRNA(Ile), cytoplasmic + 13 tRNA(Leu), cytoplasmic + 2 tRNA(Met), cytoplasmic + 4 tRNA(Tyr), cytoplasmic + 12 tRNA(Ala), cytoplasmic + 4 tRNA(Asn), cytoplasmic + 11 tRNA(Gln), cytoplasmic + 2 tRNA(Gly), cytoplasmic + 21 tRNA(Lys), cytoplasmic + 2 tRNA(Phe), cytoplasmic + 4 tRNA(Pro), cytoplasmic + 5 tRNA(Ser), cytoplasmic + 6 tRNA(Thr), cytoplasmic + tRNA(Asp), cytoplasmic + 12 s_1583 + 9 s_1591 + KLMA 60504 peptide | cytoplasm | - | - | -